Transport, Inner Membrane in Rhodococcus erythropolis CCM2595
Subsystem of KBase model GCF_000454045.1, a genome-scale metabolic model of Rhodococcus erythropolis CCM2595. It holds 36 reactions and 57 genes.
The model file names no subsystems; reactions are grouped by the subsystem or pathway that their identifiers have in BiGG, VMH, KEGG or MetaCyc, so a group may be only a fragment of its pathway.

reaction | equation | compartment | EC | gene rule | PMID
Urea transport via facilitate diffusion | Urea [extracellular space] <=> Urea [cytosol] | several | - | O5Y_RS02365 | -
Cob(1)alamin transport via ABC system | H2O [cytosol] + ATP [cytosol] + Cbl [extracellular space] => ADP [cytosol] + Phosphate [cytosol] + H+ [cytosol] + Cbl [cytosol] | several | 3.6.3.33 | O5Y_RS25825 and O5Y_RS25255 and O5Y_RS05435 and O5Y_RS25250 and O5Y_RS17230 and O5Y_RS11475 | -
D-glucosamine transport via PEP:Pyr PTS | Phosphoenolpyruvate [cytosol] + GLUM [extracellular space] <=> Pyruvate [cytosol] + D-Glucosamine phosphate [cytosol] | several | - | O5Y_RS18270 and O5Y_RS18265 and O5Y_RS12645 | -
D-fructose transport via PEP:Pyr PTS | Phosphoenolpyruvate [cytosol] + D-Fructose [extracellular space] <=> Pyruvate [cytosol] + D-fructose-1-phosphate [cytosol] | several | - | O5Y_RS12630 and O5Y_RS18270 and O5Y_RS12645 and O5Y_RS18265 | -
mannitol transport via PEP:Pyr PTS | Phosphoenolpyruvate [cytosol] + D-Mannitol [extracellular space] <=> Pyruvate [cytosol] + D-mannitol-1-phosphate [cytosol] | several | - | O5Y_RS18270 and O5Y_RS18265 and O5Y_RS12645 | -
maltose transport via PEP:Pyr PTS | Phosphoenolpyruvate [cytosol] + Maltose [extracellular space] <=> Pyruvate [cytosol] + maltose-6-phosphate [cytosol] | several | - | O5Y_RS18270 and O5Y_RS18265 and O5Y_RS12645 | -
sucrose transport via PEP:Pyr PTS | Phosphoenolpyruvate [cytosol] + Sucrose [extracellular space] <=> Pyruvate [cytosol] + 6-Phosphosucrose [cytosol] | several | - | O5Y_RS18265 and O5Y_RS12645 and O5Y_RS18270 | -
Galactitol transport via PEP:Pyr PTS | Phosphoenolpyruvate [cytosol] + Dulcose [extracellular space] <=> Pyruvate [cytosol] + Galactitol 1-phosphate [cytosol] | several | - | O5Y_RS18265 and O5Y_RS12645 and O5Y_RS18270 | -
N-Acetyl-D-glucosamine transport via PEP:Pyr PTS | Phosphoenolpyruvate [cytosol] + N-Acetyl-D-glucosamine [extracellular space] <=> Pyruvate [cytosol] + N-Acetyl-D-glucosamine 6-phosphate [cytosol] | several | - | O5Y_RS18265 and O5Y_RS12645 and O5Y_RS18275 and O5Y_RS18270 | -
arbutin transport via PEP:Pyr PTS | Phosphoenolpyruvate [cytosol] + Ursin [extracellular space] <=> Pyruvate [cytosol] + Arbutin-6P [cytosol] | several | - | O5Y_RS18265 and O5Y_RS12645 and O5Y_RS18270 | -
D-sorbitol transport via PEP:Pyr PTS | Phosphoenolpyruvate [cytosol] + Sorbitol [extracellular space] <=> Pyruvate [cytosol] + Sorbitol 6-phosphate [cytosol] | several | - | O5Y_RS18270 and O5Y_RS18265 and O5Y_RS12645 | -
D-mannose transport via PEP:Pyr PTS | Phosphoenolpyruvate [cytosol] + D-Mannose [extracellular space] <=> Pyruvate [cytosol] + D-mannose-6-phosphate [cytosol] | several | - | O5Y_RS18270 and O5Y_RS18265 and O5Y_RS12645 | -
D-glucose transport via PEP:Pyr PTS | D-Glucose [extracellular space] + Phosphoenolpyruvate [cytosol] <=> Pyruvate [cytosol] + D-glucose-6-phosphate [cytosol] | several | - | O5Y_RS18270 and O5Y_RS12645 and O5Y_RS18265 | -
trehalose transport via PEP:Pyr PTS | Phosphoenolpyruvate [cytosol] + TRHL [extracellular space] <=> Pyruvate [cytosol] + Trehalose 6-phosphate [cytosol] | several | - | O5Y_RS18270 and O5Y_RS12645 and O5Y_RS18265 | -
ATP phosphohydrolase (glycerol-3-phosphate-importing) | H2O [cytosol] + ATP [cytosol] + Glycerol-3-phosphate [extracellular space] => ADP [cytosol] + Phosphate [cytosol] + H+ [cytosol] + Glycerol-3-phosphate [cytosol] | several | 3.6.3.20, 7.6.2.j | O5Y_RS23380 or O5Y_RS23385 or O5Y_RS23390 or O5Y_RS23395 | -
Na+/glutamate symport | L-Glutamate [extracellular space] + Na+ [extracellular space] <=> L-Glutamate [cytosol] + Na+ [cytosol] | several | - | O5Y_RS18830 | -
nonpolar-amino-acid-transporting ATPase | H2O [cytosol] + ATP [cytosol] + L-Leucine [extracellular space] => ADP [cytosol] + Phosphate [cytosol] + H+ [cytosol] + L-Leucine [cytosol] | several | 3.6.3.22 | (O5Y_RS08015 and O5Y_RS07365 and O5Y_RS15275 and O5Y_RS20925) or (O5Y_RS07345 and O5Y_RS15280) or O5Y_RS20915 or (O5Y_RS20930 and O5Y_RS08010 and O5Y_RS06325 and O5Y_RS15270 and O5Y_RS07360) or (O5Y_RS20920 and O5Y_RS15260 and O5Y_RS07350) | -
arginine/ornithine antiporter | L-Arginine [extracellular space] + Ornithine [cytosol] <=> L-Arginine [cytosol] + Ornithine [extracellular space] | several | - | O5Y_RS00620 | -
nonpolar-amino-acid-transporting ATPase | H2O [cytosol] + ATP [cytosol] + L-Methionine [extracellular space] => ADP [cytosol] + Phosphate [cytosol] + L-Methionine [cytosol] + H+ [cytosol] | several | 3.6.3.22 | O5Y_RS23885 and O5Y_RS23895 | -
ethanesulfonate transport via ABC system | H2O [cytosol] + ATP [cytosol] + ethanesulfonate [extracellular space] => ADP [cytosol] + Phosphate [cytosol] + H+ [cytosol] + ethanesulfonate [cytosol] | several | - | O5Y_RS28030 and O5Y_RS27665 and O5Y_RS28060 and O5Y_RS28090 and O5Y_RS27660 and O5Y_RS28035 | -
ATP phosphohydrolase (taurine-importing) | H2O [cytosol] + ATP [cytosol] + Taurine [extracellular space] => ADP [cytosol] + Phosphate [cytosol] + H+ [cytosol] + Taurine [cytosol] | several | 3.6.3.36, 3.A.1.17.- | (O5Y_RS28030 and O5Y_RS27665 and O5Y_RS28060 and O5Y_RS28090 and O5Y_RS27660 and O5Y_RS28035) or O5Y_RS22865 | -
D-methionine transport via ABC system | H2O [cytosol] + ATP [cytosol] + D-Methionine [extracellular space] => ADP [cytosol] + Phosphate [cytosol] + H+ [cytosol] + D-Methionine [cytosol] | several | 7.4.2.j | O5Y_RS23895 and O5Y_RS23885 | -
ATP phosphohydrolase (disaccharide-importing) | H2O [cytosol] + ATP [cytosol] + Amylotriose [extracellular space] => ADP [cytosol] + Phosphate [cytosol] + H+ [cytosol] + Amylotriose [cytosol] | several | 3.6.3.18 | O5Y_RS28265 and O5Y_RS28255 and O5Y_RS28260 | -
Maltose-ABC transport | H2O [cytosol] + ATP [cytosol] + Maltose [extracellular space] => ADP [cytosol] + Phosphate [cytosol] + H+ [cytosol] + Maltose [cytosol] | several | 3.6.3.18, 3.6.3.19, 3.A.1.1.- | O5Y_RS28255 and O5Y_RS28265 and O5Y_RS28260 | -
Isethionate transport via ABC system | H2O [cytosol] + ATP [cytosol] + Isethionate [extracellular space] => ADP [cytosol] + Phosphate [cytosol] + H+ [cytosol] + Isethionate [cytosol] | several | - | O5Y_RS28030 and O5Y_RS27665 and O5Y_RS28060 and O5Y_RS28090 and O5Y_RS27660 and O5Y_RS28035 | -
butanesulfonate transport via ABC system | H2O [cytosol] + ATP [cytosol] + butanesulfonate [extracellular space] => ADP [cytosol] + Phosphate [cytosol] + H+ [cytosol] + butanesulfonate [cytosol] | several | - | O5Y_RS28030 and O5Y_RS27665 and O5Y_RS28060 and O5Y_RS28090 and O5Y_RS27660 and O5Y_RS28035 | -
Glycine betaine transport via ABC system | H2O [cytosol] + ATP [cytosol] + BET [extracellular space] => ADP [cytosol] + Phosphate [cytosol] + H+ [cytosol] + BET [cytosol] | several | 3.A.1.12.- | (O5Y_RS23080 and O5Y_RS19155) or O5Y_RS19150 or O5Y_RS19165 | -
nonpolar-amino-acid-transporting ATPase | H2O [cytosol] + ATP [cytosol] + L-Proline [extracellular space] => ADP [cytosol] + Phosphate [cytosol] + H+ [cytosol] + L-Proline [cytosol] | several | 3.6.3.22 | (O5Y_RS23080 and O5Y_RS19155) or O5Y_RS19150 | -
manganese transport in via proton symport | Mn2+ [extracellular space] + H+ [extracellular space] => Mn2+ [cytosol] + H+ [cytosol] | several | 2.A.55.-.- | O5Y_RS24285 | -
monosaccharide-transporting ATPase | H2O [cytosol] + ATP [cytosol] + D-Ribose [extracellular space] => ADP [cytosol] + Phosphate [cytosol] + H+ [cytosol] + D-Ribose [cytosol] | several | 3.6.3.17 | O5Y_RS24865 and O5Y_RS01000 and O5Y_RS24870 | -
sulfoacetate transport via ABC system | H2O [cytosol] + ATP [cytosol] + Sulfoacetate [extracellular space] => ADP [cytosol] + Phosphate [cytosol] + H+ [cytosol] + Sulfoacetate [cytosol] | several | - | O5Y_RS28030 and O5Y_RS27665 and O5Y_RS28060 and O5Y_RS28090 and O5Y_RS27660 and O5Y_RS28035 | -
maltohexaose transport via ABC system | H2O [cytosol] + ATP [cytosol] + Maltohexaose [extracellular space] => ADP [cytosol] + Phosphate [cytosol] + H+ [cytosol] + Maltohexaose [cytosol] | several | - | O5Y_RS28260 or O5Y_RS28255 or O5Y_RS28265 | -
nonpolar-amino-acid-transporting ATPase | H2O [cytosol] + ATP [cytosol] + L-Isoleucine [extracellular space] => ADP [cytosol] + Phosphate [cytosol] + H+ [cytosol] + L-Isoleucine [cytosol] | several | 3.6.3.22 | (O5Y_RS08015 and O5Y_RS07365 and O5Y_RS15275 and O5Y_RS20925) or (O5Y_RS07345 and O5Y_RS15280) or O5Y_RS20915 or (O5Y_RS20930 and O5Y_RS06325 and O5Y_RS15270 and O5Y_RS08010 and O5Y_RS07360) or (O5Y_RS20920 and O5Y_RS15260 and O5Y_RS07350) | -
methanesulfonate transport via ABC system | H2O [cytosol] + ATP [cytosol] + methanesulfonate [extracellular space] => ADP [cytosol] + Phosphate [cytosol] + H+ [cytosol] + methanesulfonate [cytosol] | several | - | O5Y_RS27665 and O5Y_RS28060 and O5Y_RS28090 and O5Y_RS27660 and O5Y_RS28035 and O5Y_RS28030 | -
ATP phosphohydrolase (polar-amino-acid-importing) | H2O [cytosol] + ATP [cytosol] + L-Glutamine [extracellular space] => ADP [cytosol] + Phosphate [cytosol] + L-Glutamine [cytosol] + H+ [cytosol] | several | 3.6.3.21, 7.4.2.1 | (O5Y_RS06920 and O5Y_RS20320 and O5Y_RS20315) or O5Y_RS15210 | -
nonpolar-amino-acid-transporting ATPase | H2O [cytosol] + ATP [cytosol] + L-Valine [extracellular space] => ADP [cytosol] + Phosphate [cytosol] + H+ [cytosol] + L-Valine [cytosol] | several | 3.6.3.22 | (O5Y_RS08015 and O5Y_RS07365 and O5Y_RS15275 and O5Y_RS20925) or (O5Y_RS07345 and O5Y_RS15280) or O5Y_RS20915 or (O5Y_RS20930 and O5Y_RS06325 and O5Y_RS15270 and O5Y_RS08010 and O5Y_RS07360) or (O5Y_RS20920 and O5Y_RS15260 and O5Y_RS07350) | -